Lipids in an organism or community that the file does not name
Subsystem of NdisplodereJUm2807 (maureencarey/paradigm), a genome-scale metabolic model of an organism or community that the file does not name. It holds 10 reactions and 2 genes.
The model file names no subsystems; reactions are grouped by the subsystem or pathway that their identifiers have in BiGG, VMH, KEGG or MetaCyc, so a group may be only a fragment of its pathway.

reaction | equation | compartment | EC | gene rule | PMID
Fatty acid  CoA ligase  Iso C140 | ATP + CoA + Fatty acid (Iso-C14:0) → AMP + Iso C140 CoA + Diphosphate | cytosol | - | NEDG_00937-t36_1-p1 | -
Fatty acid  CoA ligase  anteiso C150 | ATP + CoA + Fatty acid (Anteiso-C15:0) → AMP + Anteiso C150 CoA + Diphosphate | cytosol | - | NEDG_00937-t36_1-p1 | -
Fatty acid  CoA ligase  Iso C160 | ATP + CoA + Fatty acid (iso-C16:0) → AMP + Iso C160 CoA + Diphosphate | cytosol | - | NEDG_00937-t36_1-p1 | -
Fatty acid  CoA ligase  Iso C170 | ATP + CoA + Fatty acid (Iso-C17:0) → AMP + Iso C170 CoA + Diphosphate | cytosol | - | NEDG_00937-t36_1-p1 | -
Fatty acid  CoA ligase  anteiso C170 | ATP + CoA + Fatty acid (Anteiso-C17:0) → AMP + Anteiso C170 CoA + Diphosphate | cytosol | - | NEDG_00937-t36_1-p1 | -
Phosphatidate cytidylyltransferase | 0.01 1 2 diacyl sn glycerol 3 phosphate + CTP + H+ → 0.01 CDPdiacylglycerol B subtilis + Diphosphate | cytosol | - | NEDG_00437-t36_1-p1 | -
Fatty acid  CoA ligase  anteiso C171 | ATP + CoA + Fatty acid (Anteiso-C17:1) → AMP + Anteiso C171 CoA + Diphosphate | cytosol | - | NEDG_00937-t36_1-p1 | -
Fatty acid  CoA ligase  Iso C161 | ATP + CoA + Fatty acid (Iso-C16:1) → AMP + Iso C161 CoA + Diphosphate | cytosol | - | NEDG_00937-t36_1-p1 | -
Fatty acid  CoA ligase  Iso C150 | ATP + CoA + Fatty acid (Iso-C15:0) → AMP + Iso C150 CoA + Diphosphate | cytosol | - | NEDG_00937-t36_1-p1 | -
Fatty acid  CoA ligase  Iso C171 | ATP + CoA + Fatty acid (Iso-C17:1) → AMP + Iso C171 CoA + Diphosphate | cytosol | - | NEDG_00937-t36_1-p1 | -

Genes: NEDG_00937-t36_1-p1, NEDG_00437-t36_1-p1